One subsystem of Carnobacterium_maltaromaticum_S44_bc39_testmultiplegenomes (TheMEMOLab/SalmonMicrobialGenomeAtlas_SMGA), a genome-scale metabolic model of Carnobacterium maltaromaticum: 6 reactions and 16 genes.
The model file names no subsystems; reactions are grouped by the subsystem or pathway that their identifiers have in BiGG, VMH, KEGG or MetaCyc, so a group may be only a fragment of its pathway.

reaction | equation | compartment | EC | gene rule | PMID
cellobiose glucohydrolase | H2O + Cellobiose => 2 D-Glucose | cytosol | 3.2.1.21, 3.2.1.74 | Carnobacterium_maltaromaticum_S44_bc39__testmultiplegenomes.RAST.CDS.3940 or Carnobacterium_maltaromaticum_S44_bc39__testmultiplegenomes.RAST.CDS.2445 or Carnobacterium_maltaromaticum_S44_bc39__testmultiplegenomes.RAST.CDS.520 or Carnobacterium_maltaromaticum_S44_bc39__testmultiplegenomes.RAST.CDS.3941 or Carnobacterium_maltaromaticum_S44_bc39__testmultiplegenomes.RAST.CDS.519 or Carnobacterium_maltaromaticum_S44_bc39__testmultiplegenomes.RAST.CDS.2444 or Carnobacterium_maltaromaticum_S44_bc39__testmultiplegenomes.RAST.CDS.3932 or Carnobacterium_maltaromaticum_S44_bc39__testmultiplegenomes.RAST.CDS.518 or Carnobacterium_maltaromaticum_S44_bc39__testmultiplegenomes.RAST.CDS.3942 or Carnobacterium_maltaromaticum_S44_bc39__testmultiplegenomes.RAST.CDS.3931 | -
alpha alpha Trehalose 6 phosphate phosphoglucohydrolase | H2O + Alpha,alpha'-Trehalose 6-phosphate <=> D-Glucose + D-Glucose 6-phosphate | cytosol | 3.2.1.122, 3.2.1.93 | Carnobacterium_maltaromaticum_S44_bc39__testmultiplegenomes.RAST.CDS.4256 or Carnobacterium_maltaromaticum_S44_bc39__testmultiplegenomes.RAST.CDS.4257 | -
Maltose phosphate 1 beta D glucosyltransferase | Phosphate + Maltose <=> D-Glucose + Beta D Glucose 1 phosphate | cytosol | 2.4.1.8 | Carnobacterium_maltaromaticum_S44_bc39__testmultiplegenomes.RAST.CDS.2835 or Carnobacterium_maltaromaticum_S44_bc39__testmultiplegenomes.RAST.CDS.2834 | -
alpha alpha Trehalose orthophosphate beta D glucosyltransferase | Phosphate + Trehalose <=> D-Glucose + Beta D Glucose 1 phosphate | cytosol | 2.4.1.64 | Carnobacterium_maltaromaticum_S44_bc39__testmultiplegenomes.RAST.CDS.2835 or Carnobacterium_maltaromaticum_S44_bc39__testmultiplegenomes.RAST.CDS.2834 | -
beta D Glucose 1 phosphate 1 6 phosphomutase | Beta D Glucose 1 phosphate <=> Beta D glucose 6 phosphate | cytosol | 5.4.2.6 | Carnobacterium_maltaromaticum_S44_bc39__testmultiplegenomes.RAST.CDS.2833 | -
Maltose 6 phosphate 6 phosphoglucohydrolase | H2O + Maltose 6'-phosphate => D-Glucose + D-Glucose 6-phosphate | cytosol | 3.2.1.122 | Carnobacterium_maltaromaticum_S44_bc39__testmultiplegenomes.RAST.CDS.892 | -

Genes: Carnobacterium_maltaromaticum_S44_bc39__testmultiplegenomes.RAST.CDS.3940, Carnobacterium_maltaromaticum_S44_bc39__testmultiplegenomes.RAST.CDS.2445, Carnobacterium_maltaromaticum_S44_bc39__testmultiplegenomes.RAST.CDS.520, Carnobacterium_maltaromaticum_S44_bc39__testmultiplegenomes.RAST.CDS.3941, Carnobacterium_maltaromaticum_S44_bc39__testmultiplegenomes.RAST.CDS.519, Carnobacterium_maltaromaticum_S44_bc39__testmultiplegenomes.RAST.CDS.2444, Carnobacterium_maltaromaticum_S44_bc39__testmultiplegenomes.RAST.CDS.3932, Carnobacterium_maltaromaticum_S44_bc39__testmultiplegenomes.RAST.CDS.518, Carnobacterium_maltaromaticum_S44_bc39__testmultiplegenomes.RAST.CDS.3942, Carnobacterium_maltaromaticum_S44_bc39__testmultiplegenomes.RAST.CDS.3931, Carnobacterium_maltaromaticum_S44_bc39__testmultiplegenomes.RAST.CDS.4256, Carnobacterium_maltaromaticum_S44_bc39__testmultiplegenomes.RAST.CDS.4257, Carnobacterium_maltaromaticum_S44_bc39__testmultiplegenomes.RAST.CDS.892, Carnobacterium_maltaromaticum_S44_bc39__testmultiplegenomes.RAST.CDS.2835, Carnobacterium_maltaromaticum_S44_bc39__testmultiplegenomes.RAST.CDS.2834, Carnobacterium_maltaromaticum_S44_bc39__testmultiplegenomes.RAST.CDS.2833

Subsystem: Starch and sucrose metabolism